Lactobacillus parabrevis strain LMG 11984 (Tjmoutinho/Lactobacillus): genome-scale metabolic model of Levilactobacillus parabrevis
File 357278.3.xml in the GitHub repository Tjmoutinho/Lactobacillus.

The model has 1000 reactions, 1055 metabolites and 500 genes. Metabolites by compartment: cytosol 958, extracellular 97.
The model file names no subsystems; reactions are grouped by the subsystem or pathway that their identifiers have in BiGG, VMH, KEGG or MetaCyc, so a group may be only a fragment of its pathway.

Subsystems (reactions, genes):
- Reactions with no subsystem: 303, 201
- Transport: 102, 87
- Exchange and demand reactions: 98, 0
- Purine metabolism: 56, 37
- Pyrimidine metabolism: 42, 31
- Glycolysis / Gluconeogenesis: 18, 26
- Porphyrin and chlorophyll metabolism: 18, 4
- Pentose and glucuronate interconversions: 15, 23
- Amino sugar and nucleotide sugar metabolism: 15, 15
- Pentose phosphate pathway: 15, 22
- Fatty acid elongation: 13, 2
- Pantothenate and CoA biosynthesis: 11, 6
- Glycine, serine and threonine metabolism: 11, 10
- Nicotinate and nicotinamide metabolism: 11, 12
- Starch and sucrose metabolism: 9, 16
- Alanine, aspartate and glutamate metabolism: 9, 8
- Galactose metabolism: 9, 7
- Terpenoid backbone biosynthesis: 9, 10
- Glycerophospholipid metabolism: 9, 10
- Pyruvate metabolism: 9, 12
- Primary bile acid biosynthesis: 8, 4
- Arginine and proline metabolism: 8, 6
- One carbon pool by folate: 8, 5
- Peptidoglycan biosynthesis: 7, 5
- Thiamine metabolism: 7, 8
- Ubiquinone and other terpenoid-quinone biosynthesis: 7, 1
- Anthocyanin biosynthesis: 6, 1
- Glyoxylate and dicarboxylate metabolism: 6, 5
- Propanoate metabolism: 6, 7
- Glutathione metabolism: 5, 6
- Cysteine and methionine metabolism: 5, 6
- Vitamin B6 metabolism: 5, 2
- Fructose and mannose metabolism: 5, 7
- Valine, leucine and isoleucine degradation: 5, 2
- Glycerolipid metabolism: 4, 8
- Atrazine degradation: 4, 3
- Retinol metabolism: 4, 5
- Histidine metabolism: 4, 4
- Benzoate degradation: 3, 4
- alpha-Linolenic acid metabolism: 3, 1
- Taurine and hypotaurine metabolism: 3, 4
- Fatty Acid Degradation: 3, 6
- Lysine biosynthesis: 3, 0
- Streptomycin biosynthesis: 3, 4
- Drug metabolism - cytochrome P450: 3, 4
- D-Glutamine and D-glutamate metabolism: 3, 7
- Methane metabolism: 2, 3
- beta-Alanine metabolism: 2, 2
- Inositol phosphate metabolism: 2, 1
- Phenylalanine metabolism: 2, 2
- Steroid biosynthesis: 2, 1
- Sphingolipid metabolism: 2, 3
- Riboflavin metabolism: 2, 1
- Arachidonic acid metabolism: 2, 1
- Ether lipid metabolism: 2, 1
- Lysine degradation: 2, 1
- Chloroalkane and chloroalkene degradation: 2, 4
- sophoraflavanone G biosynthesis: 2, 2
- Naphthalene degradation: 2, 4
- Geraniol degradation: 2, 2
- Carbon fixation in photosynthetic organisms: 2, 3
- D-Alanine metabolism: 2, 2
- Carotenoid biosynthesis: 2, 2
- Tyrosine metabolism: 2, 6
- Folate biosynthesis: 2, 1
- Fatty acid biosynthesis: 2, 0
- superpathway of chorismate metabolism: 2, 0
- Biosynthesis of siderophore group nonribosomal peptides: 1, 2
- S-adenosyl-L-methionine cycle I: 1, 1
- superpathway of (Kdo)2-lipid A biosynthesis: 1, 1
- (aminomethyl)phosphonate degradation: 1, 1
- Phosphonate and phosphinate metabolism: 1, 1
- 2-deoxy-D-glucose 6-phosphate degradation: 1, 1
- pyruvate fermentation to opines: 1, 1
- L-proline biosynthesis II (from arginine): 1, 3
- poly(ribitol phosphate) wall teichoic acid biosynthesis I (B. subtilis): 1, 2
- fructan biosynthesis: 1, 1
- glycerol degradation I: 1, 2
- citrate lyase activation: 1, 1
- Clavulanic acid biosynthesis: 1, 2
- acetyl-CoA fermentation to butanoate II: 1, 1
- Synthesis and degradation of ketone bodies: 1, 1
- Phenylalanine, tyrosine and tryptophan biosynthesis: 1, 1
- 1,3-propanediol biosynthesis (engineered): 1, 1
- Lipoic acid metabolism: 1, 2
- succinoglycan biosynthesis: 1, 1
- Selenocompound metabolism: 1, 2
- Flavone and flavonol biosynthesis: 1, 1
- Butanoate metabolism: 1, 1
- rubber biosynthesis: 1, 1
- Nitrogen metabolism: 1, 1
- heterolactic fermentation: 1, 2
- ATP biosynthesis: 1, 5
- Citrate cycle (TCA cycle): 1, 1
- Lipopolysaccharide biosynthesis: 1, 1
- superpathway of methylglyoxal degradation: 1, 2
- aerobic respiration I (cytochrome c): 1, 1
- dibenzothiophene desulfurization: 1, 1
- Toluene degradation: 1, 1
- Cyanoamino acid metabolism: 1, 1
- ophiobolin F biosynthesis: 1, 1
- Metabolism of xenobiotics by cytochrome P450: 1, 4
- Ascorbate and aldarate metabolism: 1, 1
- Glycosphingolipid biosynthesis - ganglio series: 1, 1
- Drug metabolism - other enzymes: 1, 1
- C5-Branched dibasic acid metabolism: 1, 1
- sedoheptulose bisphosphate bypass: 1, 2
- pentose phosphate pathway (oxidative branch) I: 1, 1
- superpathway of pentose and pentitol degradation: 1, 1
- enterobacterial common antigen biosynthesis: 1, 0
- Valine, leucine and isoleucine biosynthesis: 1, 0
- L-leucine degradation I: 1, 0
- L-isoleucine degradation I: 1, 0
- glycine betaine biosynthesis IV (from glycine): 1, 0
- Sulfur metabolism: 1, 0

Biomass reaction GramPositiveBiomass auto biomass: 41.2914 ATP + 0.00793966 NAD + 0.00793966 NADP + 0.00793966 CoA + 0.00793966 FAD + 0.00793966 Pyridoxal phosphate + 0.00793966 S-Adenosyl-L-methionine + 0.261005 L-Glutamate + 0.00793966 Heme + 0.00793966 Mn2+ + 0.409331 Glycine + 0.00793966 Zn2+ + 0.267561 L-Alanine + 0.0424026 GTP + 0.323695 L-Lysine + 0.148326 L-Aspartate + 0.00793966 GSH + 0.00793966 Sulfate + 0.193398 L-Arginine + 0.0261242 CTP + 0.261005 L-Glutamine + 0.216753 L-Serine + 0.00793966 TPP + 0.00793966 Cu2+ + 0.113498 L-Methionine + 0.0282247 UTP + 0.00793966 Ca2+ + 0.0544956 L-Tryptophan + 0.176189 L-Phenylalanine + 41.257 H+ + 0.11104 L-Tyrosine + 0.056954 L-Cysteine + 0.00793966 Tetrahydrofolate + 0.00793966 Cl- + 0.34746 L-Leucine + 0.0138346 dATP + 0.00793966 Putrescine + 0.0819482 L-Histidine + 0.161028 L-Proline + 0.148326 L-Asparagine + 0.00793966 Co2+ + 0.307716 L-Valine + 0.186842 L-Threonine + 0.00793966 Calomide + 0.00793966 10-Formyltetrahydrofolate + 0.00793966 K+ + 0.00793966 Riboflavin + 0.0130392 dGTP + 0.00793966 Mg + 0.00793966 Spermidine + 0.270429 L-Isoleucine + 0.00793966 5-Methyltetrahydrofolate + 0.0130392 dCTP + 0.0138346 TTP + 0.00793966 Siroheme + 0.00180606 Bactoprenyl diphosphate + 0.00793966 Fe2+ + 0.00793966 fe3 + 0.00180606 tcam + 0.00793966 ACP + 0.00793966 2-Demethylmenaquinone 8 + 0.00793966 Menaquinone 8 + 0.00858713 phosphatidylethanolamine dioctadecanoyl + 0.00858713 Phosphatidylglycerol dioctadecanoyl + 0.00793966 Ubiquinone-8 + 0.00180606 Peptidoglycan polymer (n subunits) + 0.00180606 glycerol teichoic acid (n=45), linked, unsubstituted + 0.00180606 glycerol teichoic acid (n=45), linked, D-ala substituted + 0.00180606 glycerol teichoic acid (n=45), linked, glucose substituted + 0.00858713 Diisoheptadecanoylphosphatidylethanolamine + 0.00858713 Dianteisoheptadecanoylphosphatidylethanolamine + 0.00858713 Diisoheptadecanoylphosphatidylglycerol + 0.00858713 Dianteisoheptadecanoylphosphatidylglycerol + 0.00180606 Stearoyllipoteichoic acid (n=24), linked, unsubstituted + 0.00180606 Isoheptadecanoyllipoteichoic acid (n=24), linked, unsubstituted + 0.00180606 Anteisoheptadecanoyllipoteichoic acid (n=24), linked, unsubstituted + 0.00180606 Stearoyllipoteichoic acid (n=24), linked, glucose substituted + 0.00180606 Isoheptadecanoyllipoteichoic acid (n=24), linked, glucose substituted + 0.00180606 Anteisoheptadecanoyllipoteichoic acid (n=24), linked, glucose substituted + 0.00180606 Stearoyllipoteichoic acid (n=24), linked, N-acetyl-D-glucosamine + 0.00180606 Isoheptadecanoyllipoteichoic acid (n=24), linked, N-acetyl-D-glucosamine + 0.00180606 Anteisoheptadecanoyllipoteichoic acid (n=24), linked, N-acetyl-D-glucosamine + 0.00180606 Stearoyllipoteichoic acid (n=24), linked, D-alanine substituted + 0.00180606 Isoheptadecanoyllipoteichoic acid (n=24), linked, D-alanine substituted + 0.00180606 Anteisoheptadecanoyllipoteichoic acid (n=24), linked, D-alanine substituted + 0.00858713 Stearoylcardiolipin (B. subtilis) + 0.00858713 Isoheptadecanoylcardiolipin (B. subtilis) + 0.00858713 Anteisoheptadecanoylcardiolipin (B. subtilis) + Protein biosynthesis + DNA replication + RNA transcription => 45.354 H2O + 41.257 ADP + 41.2491 Phosphate + 0.184894 PPi + 0.00793966 Dimethylbenzimidazole + 0.00793966 Cobinamide + Biomass + 0.00793966 apo-ACP + 0.00722423 Peptidoglycan polymer (n-1 subunits)